One subsystem of Path2Models BMID000000140263, a genome-scale metabolic model of Bacillus cereus NC7401: 3 reactions and 5 genes.
The model assigns no subsystems; reactions are grouped by the KEGG pathway of their KEGG reaction, so a group may be only a fragment of its pathway. Arrows are two-way because the pipeline did not curate directions.

1. L-Valine:2-oxoglutarate aminotransferase, EC 2.6.1.42, 2.6.1.6
   3-methyl-2-oxobutanoate + L-glutamate <=> L-valine zwitterion + 2-oxoglutarate  (intracellular)
   Genes: BCN_1374 or BCN_1777 or BCN_4078 or MetaCyc_GJ71_1482_MONOMER or MetaCyc_GJ71_1885_MONOMER
   KEGG R01214

2. L-Isoleucine:2-oxoglutarate aminotransferase, EC 2.6.1.42, 2.6.1.67
   2-oxoglutarate + L-isoleucine zwitterion <=> (S)-3-methyl-2-oxovalerate + L-glutamate  (intracellular)
   Genes: BCN_1374 or BCN_1777 or BCN_4078 or MetaCyc_GJ71_1482_MONOMER or MetaCyc_GJ71_1885_MONOMER
   KEGG R02199

3. L-Leucine:2-oxoglutarate aminotransferase, EC 2.6.1.42, 2.6.1.6, 2.6.1.67
   4-methyl-2-oxopentanoate + L-glutamate <=> L-leucine zwitterion + 2-oxoglutarate  (intracellular)
   Genes: BCN_1374 or BCN_1777 or BCN_4078 or MetaCyc_GJ71_1482_MONOMER or MetaCyc_GJ71_1885_MONOMER
   KEGG R01090

Genes: BCN_1374, BCN_1777, BCN_4078, MetaCyc_GJ71_1482_MONOMER, MetaCyc_GJ71_1885_MONOMER

Subsystem: Glucosinolate biosynthesis